One subsystem of SRR9275469.asm1 (Gibbons-Lab/2021_microbiome_course_data), a genome-scale metabolic model of an organism or community that the file does not name: 20 reactions and 7 genes.
The model file names no subsystems; reactions are grouped by the subsystem or pathway that their identifiers have in BiGG, VMH, KEGG or MetaCyc, so a group may be only a fragment of its pathway.

1. DATP:cytidine 5'-phosphotransferase, EC 2.7.1.48
   Cytidine + DATP → CMP + DADP + H+  (cytosol)
   Genes: k141_99_40

2. DATP:uridine 5'-phosphotransferase, EC 2.7.1.48
   DATP + Uridine → DADP + H+ + UMP  (cytosol)
   Genes: k141_99_40

3. DCMP deaminase, EC 3.5.4.12
   DCMP + H2O + H+ → DUMP + Ammonium  (cytosol)
   Genes: k141_65_26

4. DGTP:cytidine 5'-phosphotransferase, EC 2.7.1.48
   Cytidine + DGTP → CMP + DGDP + H+  (cytosol)
   Genes: k141_99_40

5. DGTP:uridine 5'-phosphotransferase, EC 2.7.1.48
   DGTP + Uridine → DGDP + H+ + UMP  (cytosol)
   Genes: k141_99_40

6. Dihydropyrimidinase, EC 3.5.2.2
   5,6-dihydrouracil + H2O → N-Carbamoyl-beta-alanine + H+  (cytosol)
   Genes: k141_106_66

7. Beta-ureidopropionase, EC 3.5.1.6
   N-Carbamoyl-beta-alanine + H2O + 2 H+ → Beta-Alanine + CO2 + Ammonium  (cytosol)
   Genes: k141_166_8

8. DTTP:cytidine 5'-phosphotransferase, EC 2.7.1.48
   Cytidine + DTTP → CMP + DTDP + H+  (cytosol)
   Genes: k141_99_40

9. DTTP:uridine 5'-phosphotransferase, EC 2.7.1.48
   DTTP + Uridine → DTDP + H+ + UMP  (cytosol)
   Genes: k141_99_40

10. RNTR3_2
   CTP + Reduced FMN → DCTP + FMN C17H19N4O9P + H2O  (cytosol)
   Genes: k141_48_83

11. DCTP:cytidine 5'-phosphotransferase, EC 2.7.1.48
   Cytidine + DCTP → CMP + DCDP + H+  (cytosol)
   Genes: k141_99_40

12. DCTP:uridine 5'-phosphotransferase, EC 2.7.1.48
   DCTP + Uridine → DCDP + H+ + UMP  (cytosol)
   Genes: k141_99_40

13. RNTR4_2
   Reduced FMN + UTP → DUTP + FMN C17H19N4O9P + H2O  (cytosol)
   Genes: k141_48_83

14. DUTP:cytidine 5'-phosphotransferase, EC 2.7.1.48
   Cytidine + DUTP ⇌ CMP + DUDP + H+  (cytosol)
   Genes: k141_99_40

15. DUTP:uridine 5'-phosphotransferase, EC 2.7.1.48
   DUTP + Uridine → DUDP + H+ + UMP  (cytosol)
   Genes: k141_99_40

16. UTP:cytidine 5'-phosphotransferase, EC 2.7.1.48
   Cytidine + UTP → CMP + H+ + UDP  (cytosol)
   Genes: k141_99_40

17. UTP:uridine 5'-phosphotransferase, EC 2.7.1.48
   Uridine + UTP → H+ + UDP + UMP  (cytosol)
   Genes: k141_99_40

18. ITP:cytidine 5'-phosphotransferase, EC 2.7.1.48
   Cytidine + ITP → CMP + H+ + IDP  (cytosol)
   Genes: k141_60_10 or k141_99_40

19. Pyruvate kinase(5), EC 2.7.1.40
   H+ + IDP + Phosphoenolpyruvate → ITP + Pyruvate  (cytosol)
   Genes: k141_38_17

20. Uridine kinase (ITP:Uridine), EC 2.7.1.48
   ITP + Uridine → H+ + IDP + UMP  (cytosol)
   Genes: k141_60_10 or k141_99_40

Genes: k141_166_8, k141_99_40, k141_65_26, k141_106_66, k141_60_10, k141_38_17, k141_48_83

Subsystem: Pyrimidine metabolism